# Cationic antimicrobial peptide (CAMP) resistance - Mucilaginibacter sp. KACC 22063
KEGG pathway muci01503
Organism: Mucilaginibacter sp. KACC 22063 (Prokaryotes > Bacteria > Bacteroidota > Mucilaginibacter)
The steps and any description are KEGG's general ones. This genome's genes are matched to them by orthology.
Only part of this genome's gene assignments is listed here.
Class: Human Diseases > Drug resistance: antimicrobial

Cationic antimicrobial peptides (CAMPs) play an important role in host defense against microbial infection and are key components of the innate immune response. These are found among all classes of life ranging from prokaryotes to humans. In addition to the natural peptides, thousands of synthetic variants have been produced. CAMPs weaken the integrity of the bacterial inner and outer membranes and subsequently kill bacterial cells. On the other hand, bacteria have developed a number of mechanisms against CAMPs. These resistance mechanisms include decreased affinity to CAMPs by substitution of anionic cell surface constituents with cationic molecules; biosynthesis and crosslinking of cell envelope components; external trapping mechanisms that bind or neutralize the CAMPs by direct secretion of proteins, or the release of CAMPs binding molecules from the host cell surface; membrane efflux pumps; and production of peptidases.

## Interactions and regulation (reference wiring, genes placed by orthology)
- Key: -> activation, -| inhibition, => induced expression, =| repressed expression, --- binding, -+- dissociation, ..> indirect effect, -/- lost interaction, ... state change.
- lpxA -> KDO2-lipid A

## Genes
- lpxA (PQ461_20665): UDP-N-acetylglucosamine acyltransferase [K00677; EC 2.3.1.129]
